A KEGG organism pathway
Organism: Sulfitobacter sp. TCYB15 (Prokaryotes > Bacteria > Alphaproteobacteria > Sulfitobacter)
The steps and any description are KEGG's general ones. This genome's genes are matched to them by orthology.
Only part of this genome's gene assignments is listed here.

## Genes
cysE (ABM428_07885): serine O-acetyltransferase [K00640; EC 2.3.1.30]

The pathway described above: Exopolysaccharide biosynthesis - Sulfitobacter sp. TCYB15
KEGG pathway suly00543
Class: Metabolism > Glycan biosynthesis and metabolism

Extracellular polysaccharides or exopolysaccharides (EPS) are diverse macromolecules synthesized by microorganisms and secreted into the surrounding environment. Major parts of biofilms for bacterial communities are formed by exopolysaccharides, such as colonic acid, alginate, Psl polysaccharide, poly-N-acetyl-glucosamine and vibrio polysaccharide. Other examples of EPSs include amylovoran and stewartan in plant-pathogenic bacteria, as well as industrially used xanthan.
